Fructose and mannose metabolism in Cedecea davisae DSM 4568
Subsystem of 566551.12 (emmamglass/ProbioticsAndWomensHealth), a genome-scale metabolic model of Cedecea davisae DSM 4568. It holds 19 reactions and 37 genes.
The model file names no subsystems; reactions are grouped by the subsystem or pathway that their identifiers have in BiGG, VMH, KEGG or MetaCyc, so a group may be only a fragment of its pathway.
Identifiers like lalw:BTM29_03550 are KEGG genes, often of other species, which seem to stand in for this genome's matching genes.

reaction | equation | compartment | EC | gene rule | PMID
Protein-N(pai)-phosphohistidine:sugar N(pai)-phosphotransferase | beta-D-Mannose + Protein N-pros-phosphohistidine <-> D-mannose-6-phosphate + Protein histidine | cytosol | 2.7.1.69 | lalw:BTM29_03550 or cnt:JT31_22110 or cem:LH23_19110 or kmi:VW41_13065 | -
D-mannose-6-phosphate aldose-ketose-isomerase | D-mannose-6-phosphate <-> 6-O-phosphonato-beta-D-fructofuranose | cytosol | 5.3.1.8 | cnt:JT31_03005 | -
ATP:D-fructose 6-phosphotransferase | ATP + D-Fructose <-> ADP + H+ + 6-O-phosphonato-beta-D-fructofuranose | cytosol | 2.7.1.1, 2.7.1.4 | kmi:VW41_11300 or cnt:JT31_07670 | -
D-Mannitol-1-Phosphate:Nad+ 5-Oxidoreductase | D-mannitol-1-phosphate + NAD <-> NADH + H+ + 6-O-phosphonato-beta-D-fructofuranose | cytosol | 1.1.1.140 | cem:LH23_04395 | -
D-allulose-6-phosphate 3-epimerase | Allulose 6-phosphate <-> 6-O-phosphonato-beta-D-fructofuranose | cytosol | 5.1.3.- | cnt:JT31_10790 | -
D-Mannose 6-phosphate 1,6-phosphomutase | D-Mannose1-phosphate <-> D-mannose-6-phosphate | cytosol | 5.4.2.8 | cnt:JT31_20410 or cem:LH23_20590 | -
Protein-N(pai)-phosphohistidine:sugar N(pai)-phosphotransferase | D-Mannitol + Protein N-pros-phosphohistidine <-> 1-O-phosphonato-D-mannitol + Protein histidine | cytosol | 2.7.1.69 | hau:Haur_1527 or cnt:JT31_13305 or dat:HRM2_08670 | -
Protein-N(pai)-phosphohistidine:sugar N(pai)-phosphotransferase | D-Fructose + Protein N-pros-phosphohistidine <-> D-fructose-1-phosphate + Protein histidine | cytosol | 2.7.1.69 | lwe:lwe0386 or ciu:G4D55_20145 or ciu:G4D55_00265 or cen:LH86_19845 or cen:LH86_18650 | -
D-Fructose 1-phosphate D-glyceraldehyde-3-phosphate-lyase | D-fructose-1-phosphate <-> D-Glyceraldehyde + Glycerone-phosphate | cytosol | 4.1.2.13 | cem:LH23_20855 or dov:DSCO28_33870 or cnt:JT31_15935 | -
ATP:D-glyceraldehyde 3-phosphotransferase | ATP + D-Glyceraldehyde <-> ADP + H+ + Glyceraldehyde3-phosphate | cytosol | 2.7.1.28 | bage:BADSM9389_05450 | -
Fructose-1-Phosphate Kinase | ATP + D-fructose-1-phosphate <-> ADP + H+ + D-fructose-1,6-bisphosphate | cytosol | 2.7.1.56 | kmi:VW41_15260 | -
D-Glucitol:NAD+ 2-oxidoreductase | Sorbitol + NAD <-> NADH + H+ + D-Fructose | cytosol | 1.1.1.124, 1.1.1.138, 1.1.1.14 | lpil:LIP_2200 | -
D-Mannitol:NAD+ 2-oxidoreductase | NAD + D-Mannitol <-> NADH + H+ + D-Fructose | cytosol | 1.1.1.11, 1.1.1.124, 1.1.1.138 | cen:LH86_20320 or psts:E05_23030 | -
alpha-D-Glucose aldose-ketose-isomerase | ALPHA-D-GLUCOSE <-> D-Fructose | cytosol | 5.3.1.5 | cnt:JT31_12730 or cohn:KCTCHS21_33930 | -
beta-D-Fructan fructohydrolase | Levan + H2O <-> D-Fructose | cytosol | 3.2.1.80 | marf:CJ739_2575 | -
D-Allose-6-Phosphate Aldose-Ketose-Isomerase | D-Allose 6-phosphate <-> Allulose 6-phosphate | cytosol | 5.3.1.- | pcay:FRD00_24375 or hor:Hore_17930 or clap:NCTC11466_04234 | -
Mannose-1-Phosphate Guanylyltransferase | D-Mannose1-phosphate + GTP -> PPi + GDP-mannose | cytosol | 2.7.7.13 | kmi:VW41_14710 or clap:NCTC11466_01502 | -
GDP-D-mannose 4,6-dehydratase | GDP-mannose -> GDP-4-dehydro-D-rhamnose + H2O | cytosol | 4.2.1.47 | cnt:JT31_20385 | -
GDP-L-fucose synthase | NADPH + H+ + GDP-4-dehydro-D-rhamnose <-> GDP-L-fucose + NADP | cytosol | 1.1.1.271 | clap:NCTC11466_01499 | -

Genes: lalw:BTM29_03550, cnt:JT31_22110, cem:LH23_19110, kmi:VW41_13065, cnt:JT31_03005, kmi:VW41_11300, cnt:JT31_07670, hau:Haur_1527, cnt:JT31_13305, dat:HRM2_08670, lpil:LIP_2200, pcay:FRD00_24375, hor:Hore_17930, clap:NCTC11466_04234, lwe:lwe0386, ciu:G4D55_20145, ciu:G4D55_00265, cen:LH86_19845, cen:LH86_18650, cem:LH23_20855, dov:DSCO28_33870, cnt:JT31_15935, kmi:VW41_15260, cem:LH23_04395, kmi:VW41_14710, clap:NCTC11466_01502, cnt:JT31_20385, cnt:JT31_10790, cen:LH86_20320, psts:E05_23030, cnt:JT31_12730, cohn:KCTCHS21_33930, cnt:JT31_20410, cem:LH23_20590, bage:BADSM9389_05450, marf:CJ739_2575, clap:NCTC11466_01499